One subsystem of AGORA2 Bacillus cereus MSX D12, a genome-scale metabolic model of Bacillus cereus MSX D12, version 2.01: 22 reactions and 37 genes.

reaction | equation | compartment | EC | gene rule | PMID
aspartate kinase, irreversible | L-aspartate + ATP → 4-Phospho-L-aspartate + ADP | cytosol | - | 1053222.3.1837.peg or 1053222.3.3701.peg | -
aspartate-semialdehyde dehydrogenase | L-Aspartate 4-semialdehyde + Nicotinamide adenine dinucleotide phosphate + hydrogenphosphate ⇌ 4-Phospho-L-aspartate + proton + Nicotinamide adenine dinucleotide phosphate - reduced | cytosol | 1.2.1.11 | 1053222.3.1836_2.peg or 1053222.3.3130_2.peg | -
choline dehydrogenase | Choline + Nicotinamide adenine dinucleotide → betaine aldehyde + proton + Nicotinamide adenine dinucleotide - reduced | cytosol | 1.1.1.-, 1.1.1.1 | WP_000645256.1 or WP_000644542.1 or WP_001158502.1 or II9_RS14925 or II9_RS06120 or WP_000546065.1 or II9_RS16570 | -
L-Serine hydro-lyase (adding homocysteine) | Hydrogen sulfide + L-serine → L-cysteine + Water | cytosol | - | II9_RS06110 | -
pro-D[c]:oxygen oxidoreductase (deaminating) | O2 + D-proline → 1-pyrroline-2-carboxylate + Hydrogen peroxide + proton | cytosol | 1.4.3.3 | II9_RS14065 | -
Glycine Hydroxymethyltransferase, Reversible | L-serine + 5,6,7,8-Tetrahydrofolate ⇌ Glycine + Water + 5,10-Methylenetetrahydrofolate | cytosol | 2.1.2.1 | 1053222.3.263.peg | -
glycine-cleavage complex | Glycine + proton + Lipoylprotein → S-Aminomethyldihydrolipoylprotein + Carbon dioxide | cytosol | 1.4.4.2 | II9_RS06835 or II9_RS06830 | -
glycine cleavage complex | S-Aminomethyldihydrolipoylprotein + 5,6,7,8-Tetrahydrofolate → Dihydrolipolprotein + 5,10-Methylenetetrahydrofolate + Ammonium | cytosol | 2.1.2.10 | (II9_RS02880 and II9_RS06825) or (II9_RS26060 or WP_000088580.1) | -
glycine-cleavage complex | Dihydrolipolprotein + Nicotinamide adenine dinucleotide → proton + Lipoylprotein + Nicotinamide adenine dinucleotide - reduced | cytosol | 1.8.1.4 | (II9_RS02880 and unknown gene) or (II9_RS06830 and II9_RS02880 and II9_RS06835) | -
glycine C-acetyltransferase irreversible | Acetyl-CoA + Glycine → L-2-amino-3-oxobutanoic acid + Coenzyme A | cytosol | - | 1053222.3.4823_4.peg | -
glycerate dehydrogenase | proton + 3-hydroxypyruvate + Nicotinamide adenine dinucleotide - reduced ⇌ D-glycerate + Nicotinamide adenine dinucleotide | cytosol | 1.1.1.29 | (II9_RS20310 or II9_RS03305) or (II9_RS03305 or II9_RS20310) or (II9_RS20310 or II9_RS03305) | -
Glycerate dehydrogenase (NADP) | proton + 3-hydroxypyruvate + Nicotinamide adenine dinucleotide phosphate - reduced ⇌ D-glycerate + Nicotinamide adenine dinucleotide phosphate | cytosol | 1.1.1.79, 1.1.1.81 | (II9_RS20310 or II9_RS03305) or (II9_RS03305 or II9_RS20310) | -
homoserine dehydrogenase (NADH) | L-homoserine + Nicotinamide adenine dinucleotide ⇌ L-Aspartate 4-semialdehyde + proton + Nicotinamide adenine dinucleotide - reduced | cytosol | 1.1.1.3 | 1053222.3.174.peg or 1053222.3.2995.peg or 1053222.3.3541.peg | -
homoserine dehydrogenase (NADPH) | L-homoserine + Nicotinamide adenine dinucleotide phosphate ⇌ L-Aspartate 4-semialdehyde + proton + Nicotinamide adenine dinucleotide phosphate - reduced | cytosol | 1.1.1.3 | 1053222.3.174.peg or 1053222.3.2995.peg or 1053222.3.3541.peg | -
homoserine kinase | ATP + L-homoserine → ADP + proton + O-phosphonato-L-homoserine(2-) | cytosol | 2.7.1.39 | 1053222.3.3539_6.peg | -
Threonine Synthase | Water + O-phosphonato-L-homoserine(2-) → hydrogenphosphate + L-threonine | cytosol | 4.2.3.1 | 1053222.3.3540.peg | -
L-threonine dehydrogenase | Nicotinamide adenine dinucleotide + L-threonine → L-2-amino-3-oxobutanoic acid + proton + Nicotinamide adenine dinucleotide - reduced | cytosol | 1.1.1.103 | 1053222.3.4822.peg | -
L-Threonine Deaminase | L-threonine → 2-Oxobutanoate + Ammonium | cytosol | 4.3.1.19 | 1053222.3.3099_2.peg or 1053222.3.3653_3.peg | -
3-Phospho-D-glycerateNAD+ 2-oxidoreductase | 3-Phospho-D-glycerate + Nicotinamide adenine dinucleotide ⇌ 3-phosphonatooxypyruvate(3-) + proton + Nicotinamide adenine dinucleotide - reduced | cytosol | 1.1.1.95 | 1053222.3.2387.peg | -
Phosphoserine Transaminase | 3-phosphonatooxypyruvate(3-) + L-glutamate → 2-Oxoglutarate + O-Phospho-L-serine | cytosol | 2.6.1.52 | 1053222.3.2386_2.peg | -
sarcosine oxidase | Water + O2 + Sarcosine → formaldehyde + Glycine + Hydrogen peroxide | cytosol | 1.5.3.1 | unknown gene and (II9_RS14050 or II9_RS14045) | -
d_Serine deaminase | D-serine → Ammonium + Pyruvate | cytosol | 4.3.1.18 | II9_RS18735 or WP_000675900.1 | -

Genes: 1053222.3.1836_2.peg, 1053222.3.3130_2.peg, 1053222.3.1837.peg, 1053222.3.3701.peg, WP_000645256.1, WP_000644542.1, WP_001158502.1, II9_RS14925, II9_RS06120, WP_000546065.1, II9_RS16570, II9_RS06110, II9_RS14065, II9_RS06835, II9_RS06830, II9_RS02880, II9_RS06825, II9_RS26060, WP_000088580.1, 1053222.3.263.peg, 1053222.3.4823_4.peg, II9_RS20310, II9_RS03305, 1053222.3.174.peg, 1053222.3.2995.peg, 1053222.3.3541.peg, 1053222.3.3539_6.peg, 1053222.3.2387.peg, 1053222.3.2386_2.peg, II9_RS14050, II9_RS14045, II9_RS18735, WP_000675900.1, 1053222.3.4822.peg, 1053222.3.3099_2.peg, 1053222.3.3653_3.peg, 1053222.3.3540.peg

Subsystem: Glycine, serine, alanine, and threonine metabolism